One subsystem of AGORA 1.03 Bifidobacterium catenulatum DSM 16992, a genome-scale metabolic model of Bifidobacterium catenulatum DSM 16992: 8 reactions and 6 genes.

1. 4-hydroxythreonine-4-phosphate dehydrogenase
   2-Amino-3-oxo-4-phosphonooxybutyrate + H+ -> 3-Amino-2-oxopropyl phosphate + CO2  (cytosol)

2. Erythrose 4-phosphate dehydrogenase, EC 1.2.1.72
   D-Erythrose 4-phosphate + H2O + NAD+ <-> 4-Phospho-D-erythronate + 2 H+ + NADH  (cytosol)
   Genes: 566552.4.peg.402

3. Pyridoxine biosynthesis glutamine amidotransferase
   Glyceraldehyde 3-phosphate + L-glutamine + D-ribulose 5-phosphate(2-) -> L-glutamate(1-) + 3 H2O + H+ + phosphate + Pyridoxal 5-phosphate  (cytosol)
   Genes: 566552.4.peg.138 and 566552.4.peg.139

4. O-Phospho-4-hydroxy-L-threonine:2-oxoglutarate aminotransferase, EC 2.6.1.52
   L-glutamate(1-) + 2-Oxo-3-hydroxy-4-phosphobutanoate <-> 2-Oxoglutarate + O-Phospho-4-hydroxy-L-threonine  (cytosol)
   Genes: 566552.4.peg.1122

5. 4-Hydroxy-L-threonine synthase, EC 4.2.3, 4.2.3.1
   H2O + O-Phospho-4-hydroxy-L-threonine -> 4-Hydroxy-L-threonine + phosphate  (cytosol)
   Genes: 566552.4.peg.587

6. Pyridoxamine Kinase, EC 2.7.1.35
   ATP + Pyridoxamine -> ADP + H+ + Pyridoxamine 5-phosphate  (cytosol)
   Genes: 566552.4.peg.1661

7. Pyridoxal Kinase, EC 2.7.1.35
   ATP + Pyridoxal -> ADP + H+ + Pyridoxal 5-phosphate  (cytosol)
   Genes: 566552.4.peg.1661

8. Pyridoxine Kinase, EC 2.7.1.35
   ATP + Pyridoxine -> ADP + H+ + Pyridoxine 5-phosphate  (cytosol)
   Genes: 566552.4.peg.1661

Subsystem: Vitamin B6 metabolism